Aminophosphonate metabolism in Acinetobacter baumannii strain 470.1579
Subsystem of iCN718 strain model 470.1579, a genome-scale metabolic model of Acinetobacter baumannii strain 470.1579. It holds 3 reactions and 4 genes.

reaction | equation | compartment | EC | gene rule | PMID
2 aminoethylphosphonate pyruvate transaminase | 2-Aminoethylphosphonate + Pyruvate ⇌ Phosphonoacetaldehyde + L-Alanine | cytosol | 2.6.1.37 | ABAYE2318 | -
Phosphonoacetaldehyde hydrolase | Phosphonoacetaldehyde + H2O ⇌ Acetaldehyde + Phosphate | cytosol | 3.11.1.1 | ABAYE2317 | -
CERMT | 2-Aminoethylphosphonate + N-acylsphingosine ⇌ CMP C9H12N3O8P + Ceramide 1-phosphate(2-) | cytosol | - | ABAYE1103 or ABAYE3258 | -

Genes: ABAYE2318, ABAYE2317, ABAYE1103, ABAYE3258